Vitamins and Cofactor Biosynthesis in an organism or community that the file does not name
Subsystem of 161_or_mb1_mdr_rdr_dp_mb2_lib_bz_fix (JorgeAEP/JorgeEspejel_MasterThesis), a genome-scale metabolic model of an organism or community that the file does not name. It holds 3 reactions and 2 genes.
The model file names no subsystems; reactions are grouped by the subsystem or pathway that their identifiers have in BiGG, VMH, KEGG or MetaCyc, so a group may be only a fragment of its pathway.

1. Acyl Carrier Protein Synthase, EC 3.6.1.-
   CoA + H2O → 2 H+ + Pantetheine 4'-phosphate + Adenosine 3',5'-bisphosphate  (cytosol)
   Genes: JKJGDJ_01391

2. Adenosylcobinamide-phosphate synthase, EC 6.3.1.10
   Adenosyl-cobyric acid + 1-Aminopropan-2-ol + ATP → Adenosyl cobinamide + ADP + H+ + Phosphate  (cytosol)
   Genes: JKJGDJ_04369

3. Adenosylcobinamide-phosphate synthase, EC 6.3.1.10
   Adenosyl-cobyric acid + D-1-Aminopropan-2-ol O-phosphate + ATP → Adenosyl cobinamide phosphate + ADP + H+ + Phosphate  (cytosol)
   Genes: JKJGDJ_04369